Porphyrin metabolism - Chlamydia trachomatis L2/434/Bu(f)
KEGG pathway ctlf00860
Organism: Chlamydia trachomatis L2/434/Bu(f) (Prokaryotes > Bacteria > Chlamydiota > Chlamydia)
Genes are placed on KEGG's reference pathway by orthology. The organism may not use every step.
Class: Metabolism > Metabolism of cofactors and vitamins

[Heme biosynthesis, plants and bacteria, glutamate => heme (module M00121, complete in this genome)]
Step 1: L-Glutamate => L-Glutamyl-tRNA(Glu). tRNA(Glu) + L-Glutamate + ATP <=> L-Glutamyl-tRNA(Glu) + Diphosphate + AMP (R05578, EC 6.1.1.17). Catalysed by glutamyl-tRNA synthetase: CTLFINAL_03675.
Step 2: L-Glutamyl-tRNA(Glu) => (S)-4-Amino-5-oxopentanoate. L-Glutamyl-tRNA(Glu) + NADPH + H+ <=> (S)-4-Amino-5-oxopentanoate + tRNA(Glu) + NADP+ (R04109, EC 1.2.1.70). Catalysed by glutamyl-tRNA reductase: CTLFINAL_00170.
Step 3: (S)-4-Amino-5-oxopentanoate => 5-Aminolevulinate. 5-Aminolevulinate <=> (S)-4-Amino-5-oxopentanoate (R02272, EC 5.4.3.8). Catalysed by glutamate-1-semialdehyde 2,1-aminomutase: CTLFINAL_02430.
Step 4: 5-Aminolevulinate => Porphobilinogen. 2 5-Aminolevulinate <=> Porphobilinogen + 2 H2O (R00036, EC 4.2.1.24). Catalysed by porphobilinogen synthase: CTLFINAL_00005.
Step 5: Porphobilinogen => Hydroxymethylbilane. 4 Porphobilinogen + H2O <=> Hydroxymethylbilane + 4 Ammonia (R00084, EC 2.5.1.61). Catalysed by hydroxymethylbilane synthase: CTLFINAL_02880.
Step 6: Hydroxymethylbilane => Uroporphyrinogen III. Hydroxymethylbilane <=> Uroporphyrinogen III + H2O (R03165, EC 4.2.1.75). Catalysed by uroporphyrinogen-III synthase: CTLFINAL_03610.
Step 7: Uroporphyrinogen III => Coproporphyrinogen III. Uroporphyrinogen III <=> Coproporphyrinogen III + 4 CO2 (R03197, EC 4.1.1.37). Catalysed by uroporphyrinogen decarboxylase: CTLFINAL_00620.
Step 8: Coproporphyrinogen III => Protoporphyrinogen IX. Coproporphyrinogen III + 2 S-Adenosyl-L-methionine <=> Protoporphyrinogen IX + 2 CO2 + 2 L-Methionine + 2 5'-Deoxyadenosine (R06895, EC 1.3.98.3). Catalysed by oxygen-independent coproporphyrinogen III oxidase: CTLFINAL_00615.
Step 9: Protoporphyrinogen IX => Protoporphyrin. Protoporphyrinogen IX + 3 Oxygen <=> Protoporphyrin + 3 Hydrogen peroxide (R03222, EC 1.3.3.4). Catalysed by protoporphyrinogen/coproporphyrinogen III oxidase: CTLFINAL_00610.
Step 10: Protoporphyrin => Heme. Protoporphyrin + Fe2+ <=> Heme + 2 H+ (R00310, EC 4.98.1.1). Catalysed by protoporphyrin/coproporphyrin ferrochelatase: CTLFINAL_03900.

[Heme biosynthesis, bacteria, glutamyl-tRNA => coproporphyrin III => heme (module M00926, partly present)]
Step 1: L-Glutamyl-tRNA(Glu) => (S)-4-Amino-5-oxopentanoate. Reaction R04109 (CTLFINAL_00170), as in step 2 of module M00121.
Step 2: (S)-4-Amino-5-oxopentanoate => 5-Aminolevulinate. Reaction R02272 (CTLFINAL_02430), as in step 3 of module M00121.
Step 3: 5-Aminolevulinate => Porphobilinogen. Reaction R00036 (CTLFINAL_00005), as in step 4 of module M00121.
Step 4: Porphobilinogen => Hydroxymethylbilane. Reaction R00084 (CTLFINAL_02880), as in step 5 of module M00121.
Step 5: Hydroxymethylbilane => Uroporphyrinogen III. Reaction R03165 (CTLFINAL_03610), as in step 6 of module M00121.
Step 6: Uroporphyrinogen III => Coproporphyrinogen III. Reaction R03197 (CTLFINAL_00620), as in step 7 of module M00121.
Step 7: Coproporphyrinogen III => Coproporphyrin III. Coproporphyrinogen III + 3 Oxygen <=> Coproporphyrin III + 3 Hydrogen peroxide (R04178, EC 1.3.3.15). Catalysed by protoporphyrinogen/coproporphyrinogen III oxidase: CTLFINAL_00610.
Step 8: Coproporphyrin III => Fe-coproporphyrin III. Fe-coproporphyrin III + 2 H+ <=> Coproporphyrin III + Fe2+ (R11329, EC 4.99.1.9). Catalysed by protoporphyrin/coproporphyrin ferrochelatase: CTLFINAL_03900.
Step 9: Fe-coproporphyrin III => Heme. Reaction R11522. No gene is listed for this step.

[Further reactions]
* Uroporphyrinogen I => Coproporphyrinogen I. Uroporphyrinogen I <=> Coproporphyrinogen I + 4 CO2 (R04972, EC 4.1.1.37). Catalysed by uroporphyrinogen decarboxylase: CTLFINAL_00620.

[Modules complete in this genome]
* Heme biosynthesis, plants and bacteria, glutamate => heme (M00121)
